Glucosinolate biosynthesis in Buchnera aphidicola subsp. Cinara cedri (strain Cc)
Subsystem of Path2Models BMID000000141025, a genome-scale metabolic model of Buchnera aphidicola subsp. Cinara cedri (strain Cc). It holds 3 reactions and 3 genes.
The model assigns no subsystems; reactions are grouped by the KEGG pathway of their KEGG reaction, so a group may be only a fragment of its pathway. Arrows are two-way because the pipeline did not curate directions.

reaction | equation | compartment | EC | gene rule | PMID
MNXR31743_i: L-Isoleucine:2-oxoglutarate aminotransferase | 2-oxoglutarate + L-isoleucine zwitterion <-> (S)-3-methyl-2-oxovalerate + L-glutamate | intracellular | 2.6.1.42, 2.6.1.67 | MetaCyc_MONOMER_6016 | -
MNXR31792_i: L-Leucine:2-oxoglutarate aminotransferase | 4-methyl-2-oxopentanoate + L-glutamate <-> L-leucine zwitterion + 2-oxoglutarate | intracellular | 2.6.1.42, 2.6.1.6, 2.6.1.67 | MetaCyc_MONOMER_6040 | -
MNXR32586_i: L-Valine:2-oxoglutarate aminotransferase | 3-methyl-2-oxobutanoate + L-glutamate <-> L-valine zwitterion + 2-oxoglutarate | intracellular | 2.6.1.42, 2.6.1.6 | MetaCyc_MONOMER_6028 | -